Nucleotide Salvage Pathway in Methanosarcina acetivorans C2A
Subsystem of OptFlux repository model iMB745, a genome-scale metabolic model of Methanosarcina acetivorans C2A. It holds 65 reactions and 22 genes.
The model file names no subsystems; reactions are grouped by the subsystem or pathway that their identifiers have in BiGG, VMH, KEGG or MetaCyc, so a group may be only a fragment of its pathway.

1. Adenylate kinase (ADK1), EC 2.7.4.3
   amp + atp <=> 2 adp  (cytoplasm)
   Genes: MA_RS05715

2. Adentylate kinase (GTP) (ADK3), EC 2.7.4.10, 2.7.4.4
   amp + gtp <=> adp + gdp  (cytoplasm)
   Genes: MA_RS05715

3. Adenylate cyclase (ADNCYC), EC 4.6.1.1
   atp => camp + ppi  (cytoplasm)
   Genes: cyaB

4. ADPribose diphosphatase (ADPRDP), EC 3.6.1.13
   adprib + h2o => amp + 2 h + r5p  (cytoplasm)
   Genes: MA_RS00590

5. Adenine phosphoribosyltransferase (ADPT), EC 2.4.2.7, 2.4.2.8
   amp + ppi <=> ade + prpp  (cytoplasm)
   Genes: hpt

6. Adenine deaminase (ADD), EC 3.5.4.2
   ade + h2o + h => hxan + nh4  (cytoplasm)
   Genes: ade

7. Hypoxanthine phosphoribosyltransferase (Hypoxanthine) (HXPRT), EC 2.4.2.8
   hxan + prpp => imp + ppi  (cytoplasm)
   Genes: MA1687

8. 5'-nucleotidase (IMP) (NTD11), EC 3.1.3.5, 3.1.3.99
   h2o + imp => ins + pi  (cytoplasm)
   Genes: surE

9. Insosine kinase (INSK), EC 2.7.1.73
   atp + ins => adp + h + imp  (cytoplasm)
   Genes: MA_RS07130

10. Guanine phosphoribosyltransferase (GUAPRT), EC 2.4.2.22, 2.4.2.7, 2.4.2.8
   gmp + ppi <=> gua + prpp  (cytoplasm)
   Genes: hpt

11. Guanine deaminase (GUAD), EC 3.5.4.3
   gua + h2o + h => nh4 + xan  (cytoplasm)
   Genes: MA_RS17790

12. Xanthine phosphoribosyltransferase (XPPT), EC 2.4.2.22, 2.4.2.8
   prpp + xan => ppi + xmp  (cytoplasm)
   Genes: MA_RS23895

13. 5'-nucleotidase (XMP) (NTD10), EC 3.1.3.5
   h2o + xmp => pi + xtsn  (cytoplasm)
   Genes: surE

14. ATP amine hydrolysis (spontaneous) (ATPHs), EC 3.5.4.17, 3.5.4.18
   atp + h2o + h => itp + nh4  (cytoplasm)

15. Adentylate kinase (ITP) (ADK4)
   amp + itp <=> adp + idp  (cytoplasm)
   Genes: MA_RS05715

16. Cytosine deaminase (CSND), EC 3.5.4.1
   csn + h2o + h => nh4 + ura  (cytoplasm)
   Genes: MA_RS12135

17. Deoxyuridine phosphorylase (DURIPP), EC 2.4.2.1, 2.4.2.2, 2.4.2.3
   duri + pi <=> 2dr1p + ura  (cytoplasm)
   Genes: MA_RS16920

18. Thymidine phosphorylase (TMDPP), EC 2.4.2.2, 2.4.2.4
   pi + thymd <=> 2dr1p + thym  (cytoplasm)
   Genes: MA_RS16920

19. Cytidylate kinase (CMP) (CYTK1), EC 2.7.4.14, 2.7.4.25
   atp + cmp <=> adp + cdp  (cytoplasm)
   Genes: cmk

20. Nucleoside-diphosphate kinase (ATP:CDP) (NDPK3), EC 2.7.4.6
   atp + cdp <=> adp + ctp  (cytoplasm)
   Genes: ndk

21. Nucleoside-triphosphatase (CTP) (NTP5), EC 3.6.1.15, 3.6.1.5
   ctp + h2o => cdp + h + pi  (cytoplasm)
   Genes: MA_RS19310

22. Ribonucleoside-diphosphate reductase (CDP) (RNDR3), EC 1.17.4.1
   cdp + trdrd => dcdp + h2o + trdox  (cytoplasm)
   Genes: MA_RS08635

23. Cytidylate kinase (dCMP) (CYTK2), EC 2.7.4.13, 2.7.4.14, 2.7.4.25
   atp + dcmp <=> adp + dcdp  (cytoplasm)
   Genes: cmk

24. Nucleoside-diphosphate kinase (ATP:dCDP) (NDPK7), EC 2.7.4.6
   atp + dcdp <=> adp + dctp  (cytoplasm)
   Genes: ndk

25. DCTP deaminase (DCTPD), EC 3.5.4.13
   dctp + h2o + h => dutp + nh4  (cytoplasm)
   Genes: MA_RS02305

26. DUTP diphosphatase (DUTPDP), EC 3.6.1.-, 3.6.1.23, 3.6.1.9
   dutp + h2o => dump + h + ppi  (cytoplasm)
   Genes: MA_RS02305

27. 5'-nucleotidase (dUMP) (NTD1), EC 3.1.3.5, 3.1.3.89
   dump + h2o => duri + pi  (cytoplasm)
   Genes: surE

28. Thymidylate synthase (TMDS), EC 2.1.1.45
   dump + mlthf => dhf + dtmp  (cytoplasm)
   Genes: MA_RS23685

29. DTMP kinase (DTMPK), EC 2.7.4.12, 2.7.4.13, 2.7.4.9
   atp + dtmp <=> adp + dtdp  (cytoplasm)
   Genes: tmk

30. Nucleoside-diphosphate kinase (ATP:dTDP) (NDPK4), EC 2.7.4.6
   atp + dtdp <=> adp + dttp  (cytoplasm)
   Genes: ndk

31. 5'-nucleotidase (dTMP) (NTD5), EC 3.1.3.35, 3.1.3.5, 3.1.3.89
   dtmp + h2o => pi + thymd  (cytoplasm)
   Genes: surE

32. Thymidine kinase (ATP:thymidine) (TMDK1), EC 2.7.1.145, 2.7.1.21
   atp + thymd => adp + dtmp + h  (cytoplasm)
   Genes: tmk

33. Uridylate kinase (dUMP) (URIDK2r), EC 2.7.4.13, 2.7.4.4, 2.7.4.9
   atp + dump <=> adp + dudp  (cytoplasm)
   Genes: tmk

34. Nucleoside-diphosphate kinase (ATP:dUDP) (NDPK6), EC 2.7.4.6
   atp + dudp <=> adp + dutp  (cytoplasm)
   Genes: ndk

35. Ribonucleoside triphosphate reductase  CTP (RNTR3), EC 1.17.4.2
   ctp + trdrd => dctp + h2o + trdox  (cytoplasm)
   Genes: nrdD

36. Deoxyadenylate kinase (DADK), EC 2.7.4.11, 2.7.4.13, 2.7.4.3
   atp + damp <=> adp + dadp  (cytoplasm)
   Genes: MA_RS05715

37. Nucleoside-diphosphate kinase (ATP:dADP) (NDPK8), EC 2.7.4.6
   atp + dadp <=> adp + datp  (cytoplasm)
   Genes: ndk

38. DATP amine hydrolysis (spontaneous) (DATPHs)
   datp + h2o + h => ditp + nh4  (cytoplasm)

39. GTP amine hydrolysis (spontaneous) (GTPHs)
   gtp + h2o + h => nh4 + xtp  (cytoplasm)

40. Nucleoside triphosphate pyrophosphorylase (xtp) (NTPP11), EC 3.6.1.-, 3.6.1.66
   h2o + xtp => h + ppi + xmp  (cytoplasm)
   Genes: MA_RS19310

41. Guanylate cyclase (GUACYC), EC 4.6.1.1, 4.6.1.2
   gtp => 35cgmp + ppi  (cytoplasm)
   Genes: cyaB

42. Nucleoside-diphosphate kinase (ATP:GDP) (NDPK1), EC 2.7.4.6
   atp + gdp <=> adp + gtp  (cytoplasm)
   Genes: ndk

43. Nucleoside-diphosphate kinase (ATP:UDP) (NDPK2), EC 2.7.4.6
   atp + udp <=> adp + utp  (cytoplasm)
   Genes: ndk

44. Ribonucleoside triphosphate reductase  UTP (RNTR4), EC 1.17.4.2
   trdrd + utp => dutp + h2o + trdox  (cytoplasm)
   Genes: nrdD

45. 5'-nucleotidase (UMP) (NTD2), EC 3.1.3.5
   h2o + ump => pi + uri  (cytoplasm)
   Genes: surE

46. 5'-nucleotidase (dCMP) (NTD3), EC 3.1.3.5, 3.1.3.89
   dcmp + h2o => dcyt + pi  (cytoplasm)
   Genes: surE

47. 5'-nucleotidase (CMP) (NTD4), EC 3.1.3.5, 3.1.3.91
   cmp + h2o => cytd + pi  (cytoplasm)
   Genes: surE

48. ATP:cytidine 5'-phosphotransferase (CYTDK1), EC 2.7.1.213, 2.7.1.48
   atp + cytd => adp + cmp + h  (cytoplasm)
   Genes: MA_RS07130

49. 5'-nucleotidase (dAMP) (NTD6), EC 3.1.3.5, 3.1.3.89
   damp + h2o <=> dad-2 + pi  (cytoplasm)
   Genes: surE

50. 5'-nucleotidase (AMP) (NTD7), EC 3.1.3.5
   amp + h2o => adn + pi  (cytoplasm)
   Genes: surE

51. Adenosine kinase (ADNK1), EC 2.7.1.20, 2.7.1.74
   adn + atp => adp + amp + h  (cytoplasm)
   Genes: MA_RS07130

52. 5'-nucleotidase (dGMP) (NTD8), EC 3.1.3.5, 3.1.3.89
   dgmp + h2o <=> dgsn + pi  (cytoplasm)
   Genes: surE

53. Nucleoside-triphosphatase (GTP) (NTP3), EC 3.6.1.15, 3.6.1.5, 3.6.5.1
   gtp + h2o => gdp + h + pi  (cytoplasm)
   Genes: MA_RS19310

54. Ribonucleoside-diphosphate reductase (ADP) (RNDR1), EC 1.17.4.1
   adp + trdrd => dadp + h2o + trdox  (cytoplasm)
   Genes: MA_RS08635

55. Ribonucleoside-diphosphate reductase (GDP) (RNDR2), EC 1.17.4.1
   gdp + trdrd => dgdp + h2o + trdox  (cytoplasm)
   Genes: MA_RS08635

56. Nucleoside-diphosphate kinase (ATP:dGDP) (NDPK5), EC 2.7.4.6
   atp + dgdp <=> adp + dgtp  (cytoplasm)
   Genes: ndk

57. Nucleoside triphosphatase  dGTP (NTP4), EC 3.6.1, 3.6.1.15
   dgtp + h2o => dgdp + h + pi  (cytoplasm)
   Genes: MA_RS19310

58. Nucleoside triphosphate tripolyhydrolase (NTPTP1), EC 3.1.5.1
   dgtp + h2o => dgsn + pppi  (cytoplasm)
   Genes: MA_RS03735

59. Ribonucleoside-diphosphate reductase (UDP) (RNDR4), EC 1.17.4.1
   trdrd + udp => dudp + h2o + trdox  (cytoplasm)
   Genes: MA_RS08635

60. Ribonucleoside triphosphate reductase  ATP (RNTR1), EC 1.17.4.2
   atp + trdrd => datp + h2o + trdox  (cytoplasm)
   Genes: nrdD

61. Ribonucleoside triphosphate reductase  GTP (RNTR2), EC 1.17.4.2
   gtp + trdrd => dgtp + h2o + trdox  (cytoplasm)
   Genes: nrdD

62. UMP kinase (UMPK), EC 2.7.4.14, 2.7.4.22, 2.7.4.4
   atp + ump <=> adp + udp  (cytoplasm)
   Genes: pyrH

63. Guanylate kinase (GMP:ATP) (GK1), EC 2.7.4.8
   atp + gmp <=> adp + gdp  (cytoplasm)

64. Guanosine kinase (GSNK), EC 2.7.1.73
   atp + gsn => adp + gmp + h  (cytoplasm)
   Genes: MA_RS07130

65. 5'-nucleotidase (GMP) (NTD9), EC 3.1.3.5
   gmp + h2o => gsn + pi  (cytoplasm)
   Genes: surE